De Novo Triacylglycerol Biosynthesis TG(20:5(5Z,8Z,11Z,14Z,17Z)/20:3(5Z,8Z,11Z)/22:5(7Z,10Z,13Z,16Z,19Z)) (SMP0026045, PW026920)

Organism: Homo sapiens
Category: Metabolic

Summary:
A triglyceride (TG, triacylglycerol, TAG, or triacylglyceride) is an ester derived from glycerol and three fatty acids. Triglycerides are the main constituents of body fat in humans and other animals, as well as vegetable fat. They are also present in the blood to enable the bidirectional transference of adipose fat and blood glucose from the liver, and are a major component of human skin oils. (Wikipedia) De novo biosynthesis of triglycerides is also known as the phosphatidic acid pathway, and it is mainly associated with the liver and adipose tissue. All membrane-localized enzymes are coloured dark green in the image. First, dihydroxyacetone phosphate (or glycerone phosphate) from glycolysis is used by the cytosolic enzyme glycerol-3-phosphate dehydrogenase [NAD(+)] to synthesize sn-glycerol 3-phosphate. Second, the mitochondrial outer membrane enzyme glycerol-3-phosphate acyltransferase esterifies an acyl-group to the sn-1 position of sn-glycerol 3-phosphate to form 1-acyl-sn-glycerol 3-phosphate (lysophosphatidic acid or LPA). The next three steps are localized to the endoplasmic reticulum membrane. The enzyme 1-acyl-sn-glycerol-3-phosphate acyltransferase converts LPA into phosphatidic acid (1,2-diacyl-sn-glycerol 3-phosphate) by esterifying an acyl-group to the sn-2 position of the glycerol backbone. Next, magnesium-dependent phosphatidate phosphatase catalyzes the conversion of phosphatidic acid into diacylglycerol. Last, the enzyme diacylglycerol O-acyltransferase synthesizes triacylglycerol from diacylglycerol and a fatty acyl-CoA.

Proteins:
Glycerol-3-phosphate acyltransferase 1, mitochondrial (GPAM, Q9HCL2); Glycerol-3-phosphate dehydrogenase [NAD(+)], cytoplasmic (GPD1, P21695); 1-acyl-sn-glycerol-3-phosphate acyltransferase alpha (AGPAT1, Q99943); Diacylglycerol O-acyltransferase 1 (DGAT1, O75907); Phosphatidate phosphatase LPIN1 (LPIN1, Q14693)

Metabolites:
Clupanodonoyl-CoA; Coenzyme A; DG(20:5(5Z,8Z,11Z,14Z,17Z)/20:3(5Z,8Z,11Z)/0:0); Dihydroxyacetone phosphate; Eicosapentaenoyl-CoA; Glycerol 3-phosphate; Hydrogen Ion; LPA(20:5(5Z,8Z,11Z,14Z,17Z)/0:0); Meadoyl-CoA; NAD; NADH; PA(20:5(5Z,8Z,11Z,14Z,17Z)/20:3(5Z,8Z,11Z)); Phosphate; TG(20:5(5Z,8Z,11Z,14Z,17Z)/20:3(5Z,8Z,11Z)/22:5(7Z,10Z,13Z,16Z,19Z)); Water

Reactions:
1. NADH + Dihydroxyacetone phosphate + Hydrogen Ion => NAD + Glycerol 3-phosphate; catalyst: Glycerol-3-phosphate dehydrogenase [NAD(+)], cytoplasmic (GPD1)
2. Eicosapentaenoyl-CoA + Glycerol 3-phosphate => Coenzyme A + LPA(20:5(5Z,8Z,11Z,14Z,17Z)/0:0); catalyst: Glycerol-3-phosphate acyltransferase 1, mitochondrial (GPAM)
3. Meadoyl-CoA + LPA(20:5(5Z,8Z,11Z,14Z,17Z)/0:0) => Coenzyme A + PA(20:5(5Z,8Z,11Z,14Z,17Z)/20:3(5Z,8Z,11Z)); catalyst: 1-acyl-sn-glycerol-3-phosphate acyltransferase alpha (AGPAT1)
4. Water + PA(20:5(5Z,8Z,11Z,14Z,17Z)/20:3(5Z,8Z,11Z)) => Phosphate + DG(20:5(5Z,8Z,11Z,14Z,17Z)/20:3(5Z,8Z,11Z)/0:0); catalyst: Phosphatidate phosphatase LPIN1 (LPIN1)
5. Clupanodonoyl-CoA + DG(20:5(5Z,8Z,11Z,14Z,17Z)/20:3(5Z,8Z,11Z)/0:0) => Coenzyme A + TG(20:5(5Z,8Z,11Z,14Z,17Z)/20:3(5Z,8Z,11Z)/22:5(7Z,10Z,13Z,16Z,19Z)); catalyst: Diacylglycerol O-acyltransferase 1 (DGAT1)

Linked pathways:
Glycolysis via Dihydroxyacetone phosphate

References:
PMID 18238778, PMID 21873652, PMID 16214399, PMID 8944226, PMID 24549054, PMID 7772607, PMID 14702039, PMID 17974005